AGORA2 Bacillus cereus VD166: Zeatin biosynthesis
Organism: Bacillus cereus VD166
3 reactions and 3 genes.

1. 2-Isopentenyl-diphosphate:ATP delta2-isopentenyltransferase
   ATP + Dimethylallyl diphosphate + proton <-> Isopentenyladenosine-5-triphosphate + Diphosphate  (cytosol)
   Genes: WP_002164656.1 or IK9_RS23780

2. 2-Isopentenyl-diphosphate:ADP delta2-isopentenyltransferase
   ADP + Dimethylallyl diphosphate + proton <-> Isopnetenyladenosine-5-diphosphate + Diphosphate  (cytosol)
   Genes: WP_002164656.1 or IK9_RS23780

3. Thiazole tautomerase (TenI)
   2-[(2R,5Z)-2-Carboxy-4-methylthiazol-5(2H)-ylidene]ethyl phosphate <-> 4-Methyl-5-[2-(phosphonooxy)ethyl]-1,3-thiazole-2-carboxylate  (cytosol)
   Genes: 1053240.3.4088_3.peg